One subsystem of bin_009 (David-Lee86/min-com-choc), a genome-scale metabolic model of an organism or community that the file does not name: 3 reactions and 4 genes.

- L-phenylalanine + 2-oxoglutarate <-> 3-phenyl-2-oxopropanoate + L-glutamate in the cytosol. L-Phenylalanine:2-oxoglutarate aminotransferase, encoded by (bin_009_contig16_50893_51216_+) or (bin_009_contig16_48808_50010_+) or (bin_009_contig16_50013_50165_+) or (bin_009_contig16_50186_50866_+).
- 3-phenyl-2-oxopropanoate + H+ -> phenylacetaldehyde + CO2 in the cytosol. Phenylpyruvate carboxy-lyase, no gene assigned.
- phenylacetaldehyde + H2O + NAD+ -> phenylacetate + NADH + 2 H+ in the cytosol. Phenylacetaldehyde:NAD+ oxidoreductase, no gene assigned.

Genes: bin_009_contig16_50893_51216_+, bin_009_contig16_48808_50010_+, bin_009_contig16_50013_50165_+, bin_009_contig16_50186_50866_+

Subsystem: L-phenylalanine degradation II (anaerobic)